One subsystem of Results_151006_Anaerobic_0.25_iMM904_NADcorrected_1127_FTHFLm (tlawrence3/Tasmanian-Devil), a genome-scale metabolic model of Saccharomyces cerevisiae S288C: 17 reactions and 20 genes.
The model file names no subsystems; reactions are grouped by the subsystem or pathway that their identifiers have in BiGG, VMH, KEGG or MetaCyc, so a group may be only a fragment of its pathway.

- S 2 5 Amino 1 5 phospho D ribosyl imidazole 4 carboxamidosuccinate ⇌ 5 Amino 1 5 Phospho D ribosyl imidazole 4 carboxamide + Fumarate in the cytosol. Adenylosuccinate lyase (EC 4.3.2.2), encoded by ADE13.
- 10_Formyltetrahydrofolate + 5 Amino 1 5 Phospho D ribosyl imidazole 4 carboxamide ⇌ 5 Formamido 1 5 phospho D ribosyl imidazole 4 carboxamide + 5 6 7 8 Tetrahydrofolate in the cytosol. Phosphoribosylaminoimidazolecarboxamide formyltransferase (EC 2.1.2.3), encoded by ADE16 or ADE17.
- H2O + IMP ⇌ 5 Formamido 1 5 phospho D ribosyl imidazole 4 carboxamide in the cytosol. IMP cyclohydrolase (EC 2.1.2.3, 3.5.4.10), encoded by ADE16 or ADE17.
- N6 1 2 Dicarboxyethyl AMP ⇌ AMP + Fumarate in the cytosol. Adenylsuccinate lyase (EC 4.3.2.2), encoded by ADE13.
- L_Aspartate + GTP + IMP → N6 1 2 Dicarboxyethyl AMP + GDP + 2 H + Phosphate in the cytosol. Adenylosuccinate synthase (EC 6.3.4.4), encoded by ADE12.
- L_Aspartate + Carbamoyl_phosphate → N Carbamoyl L aspartate + H + Phosphate in the cytosol. Aspartate carbamoyltransferase (EC 2.1.3.2), encoded by URA2.
- S Dihydroorotate + H2O ⇌ N Carbamoyl L aspartate + H in the cytosol. Dihydroorotase (EC 3.5.2.3), encoded by URA4 or URA2.
- S Dihydroorotate + O2 → Hydrogen_peroxide + Orotate in the cytosol. Dihydoorotic acid dehydrogenase  irreversible (EC 1.3.99.11), encoded by URA1.
- Orotidine 5 phosphate + Diphosphate ⇌ Orotate + 5 Phospho alpha D ribose 1 diphosphate in the cytosol. Orotate phosphoribosyltransferase (EC 2.4.2.10), encoded by URA5 or URA10.
- L_Glutamine + H2O + 5 Phospho alpha D ribose 1 diphosphate → L_Glutamate + Diphosphate + 5 Phospho beta D ribosylamine in the cytosol. Glutamine phosphoribosyldiphosphate amidotransferase (EC 2.4.2.14), encoded by ADE4.
- ATP + Glycine + 5 Phospho beta D ribosylamine ⇌ ADP + N1 5 Phospho D ribosyl glycinamide + H + Phosphate in the cytosol. Phosphoribosylglycinamide synthase (EC 6.3.4.13), encoded by ADE57.
- H2O + IMP + NAD+ → H + Nicotinamide adenine dinucleotide reduced + Xanthosine 5 phosphate in the cytosol. IMP dehydrogenase (EC 1.1.1.205), encoded by IMD2 or IMD3 or YAR075W or IMD4 or YAR073W.
- ATP + L_Glutamine + H2O + Xanthosine 5 phosphate → AMP + L_Glutamate + GMP + 2 H + Diphosphate in the cytosol. GMP synthase (EC 6.3.5.2), encoded by GUA1.
- dATP + GMP ⇌ dADP + GDP in the cytosol. Guanylate kinase  GMPdATP (EC 2.7.4.8), encoded by GUK1.
- H + Orotidine 5 phosphate → CO2 + UMP in the cytosol. Orotidine-5'-phosphate decarboxylase (EC 4.1.1.23), encoded by URA3.
- ATP + N2 Formyl N1 5 phospho D ribosyl glycinamide + L_Glutamine + H2O → ADP + 2 Formamido N1 5 phospho D ribosyl acetamidine + L_Glutamate + H + Phosphate in the cytosol. Phosphoribosylformylglycinamidine synthase (EC 6.3.5.3), encoded by ADE6.
- ATP + 2 Formamido N1 5 phospho D ribosyl acetamidine → ADP + 5 amino 1 5 phospho D ribosyl imidazole + 2 H + Phosphate in the cytosol. Phosphoribosylaminoimidazole synthase (EC 6.3.3.1), encoded by ADE57.

Subsystem: Purine and Pyrimidine Biosynthesis